AGORA2 Desulfitobacterium hafniense DCB 2: Cholesterol metabolism
Organism: Desulfitobacterium hafniense DCB 2
4 reactions and 5 genes.

reaction | equation | compartment | EC | gene rule | PMID
Dimethylallyltranstransferase | Dimethylallyl diphosphate + Isopentenyl diphosphate => Geranyl diphosphate + Diphosphate | cytosol | 2.5.1.1 | DHAF_RS17420 and unknown genes | -
Geranyltranstransferase | Geranyl diphosphate + Isopentenyl diphosphate => Farnesyl diphosphate + Diphosphate | cytosol | 2.5.1.10 | unknown gene and DHAF_RS17420 and unknown genes | -
Farnesyltranstransferase | Farnesyl diphosphate + Isopentenyl diphosphate => 2-trans,6-trans,10-trans-geranylgeranyl diphosphate(3-) + Diphosphate | cytosol | 2.5.1.29 | (DHAF_RS16675 or DHAF_RS16770) or DHAF_RS07490 | -
Farnesyltranstransferase (Trans, Trans, Cis-Geranylgeranyl Diphosphate-Generating) | Farnesyl diphosphate + Isopentenyl diphosphate => Diphosphate + trans,trans,cis-Geranylgeranyl diphosphate | cytosol | 2.5.1.- | DHAF_RS18495 | -